Cardiolipin Biosynthesis CL(22:5(7Z,10Z,13Z,16Z,19Z)/18:2(9Z,12Z)/18:2(9Z,12Z)/20:2(11Z,14Z)) (SMP0243480)

Organism: Homo sapiens
Category: Metabolite Pathway / Metabolic

Summary
Cardiolipin (CL) is an important component of the inner mitochondrial membrane where it constitutes about 20% of the total lipid composition. It is essential for the optimal function of numerous enzymes that are involved in mitochondrial energy metabolism (Wikipedia). Cardiolipin biosynthesis occurs mainly in the mitochondria, but there also exists an alternative synthesis route for CDP-diacylglycerol that takes place in the endoplasmic reticulum. This second route may supplement this pathway. All membrane-localized enzymes are coloured dark green in the image. First, dihydroxyacetone phosphate (or glycerone phosphate) from glycolysis is used by the cytosolic enzyme glycerol-3-phosphate dehydrogenase [NAD(+)] to synthesize sn-glycerol 3-phosphate. Second, the mitochondrial outer membrane enzyme glycerol-3-phosphate acyltransferase esterifies an acyl-group to the sn-1 position of sn-glycerol 3-phosphate to form 1-acyl-sn-glycerol 3-phosphate (lysophosphatidic acid or LPA). Third, the enzyme 1-acyl-sn-glycerol-3-phosphate acyltransferase converts LPA into phosphatidic acid (PA or 1,2-diacyl-sn-glycerol 3-phosphate) by esterifying an acyl-group to the sn-2 position of the glycerol backbone. PA is then transferred to the inner mitochondrial membrane to continue cardiolipin synthesis. Fourth, magnesium-dependent phosphatidate cytidylyltransferase catalyzes the conversion of PA into CDP-diacylglycerol. Fifth, CDP-diacylglycerol--glycerol-3-phosphate 3-phosphatidyltransferase synthesizes phosphatidylglycerophosphate (PGP). Sixth, phosphatidylglycerophosphatase and protein-tyrosine phosphatase dephosphorylates PGP to form phosphatidylglycerol (PG). Last, cardiolipin synthase catalyzes the synthesis of cardiolipin by transferring a phosphatidyl group from a second CDP-diacylglycerol to PG. It requires a divalent metal cation cofactor.

Reactions among these elements
1. Dihydroxyacetone phosphate + NADH => Glycerol 3-phosphate + NAD; catalyst: Glycerol-3-phosphate dehydrogenase [NAD(+)], cytoplasmic (GPD1)
2. Clupanodonoyl-CoA + Glycerol 3-phosphate => Coenzyme A + LysoPA(22:5(7Z,10Z,13Z,16Z,19Z)/0:0); catalyst: Glycerol-3-phosphate acyltransferase (GPAM)
3. LysoPA(22:5(7Z,10Z,13Z,16Z,19Z)/0:0) + Linoleoyl-CoA => PA(22:5(7Z,10Z,13Z,16Z,19Z)/18:2(9Z,12Z)) + Coenzyme A; catalyst: 1-Acyl-sn-glycerol-3-phosphate acyltransferase epsilon (AGPAT5)
4. Cytidine triphosphate + PA(22:5(7Z,10Z,13Z,16Z,19Z)/18:2(9Z,12Z)) => Pyrophosphate + CDP-DG(22:5(7Z,10Z,13Z,16Z,19Z)/18:2(9Z,12Z)); catalyst: Phosphatidate cytidylyltransferase 2 (CDS2)
5. CDP-DG(22:5(7Z,10Z,13Z,16Z,19Z)/18:2(9Z,12Z)) + Glycerol 3-phosphate => PGP(22:5(7Z,10Z,13Z,16Z,19Z)/18:2(9Z,12Z)) + Cytidine monophosphate; catalyst: CDP-diacylglycerol--glycerol-3-phosphate 3-phosphatidyltransferase, mitochondrial (PGS1)

Proteins
Glycerol-3-phosphate dehydrogenase [NAD(+)], cytoplasmic (GPD1, P21695); 1-Acyl-sn-glycerol-3-phosphate acyltransferase epsilon (AGPAT5, Q9NUQ2); Phosphatidate cytidylyltransferase 2 (CDS2, O95674); CDP-diacylglycerol--glycerol-3-phosphate 3-phosphatidyltransferase, mitochondrial (PGS1, Q32NB8); Phosphatidylglycerophosphatase and protein-tyrosine phosphatase 1 (PTPMT1, Q8WUK0); Cardiolipin synthase (CRLS1, Q9UJA2); Glycerol-3-phosphate acyltransferase

Genes in the diagram
GPAM

Metabolites
CDP-DG(22:5(7Z,10Z,13Z,16Z,19Z)/18:2(9Z,12Z)); Clupanodonoyl-CoA; Coenzyme A; Cytidine monophosphate; Cytidine triphosphate; Dihydroxyacetone phosphate; Glycerol 3-phosphate; Hydrogen Ion; Linoleoyl-CoA; LysoPA(22:5(7Z,10Z,13Z,16Z,19Z)/0:0); NAD; NADH; PA(22:5(7Z,10Z,13Z,16Z,19Z)/18:2(9Z,12Z)); PG(16:0/16:0); PGP(22:5(7Z,10Z,13Z,16Z,19Z)/18:2(9Z,12Z)); Phosphate; Pyrophosphate; Water

References
PMID 16678169, PMID 21173190, PMID 22409430, PMID 18238778, PMID 16460752, PMID 24549054, PMID 7772607, PMID 14702039, PMID 17974005